Pathway: Degradation of aromatic compounds - Acinetobacter cumulans
KEGG pathway acum01220
Organism: Acinetobacter cumulans (Prokaryotes > Bacteria > other Gammaproteobacteria > Acinetobacter)
Projected from a reference pathway through KEGG orthologs, so not all of it need apply to this organism.
Class: Pathway map

Microorganisms are known to be capable of degrading diverse chemical substances including man-made chemicals in the environment that are mostly aromatic compounds. This diagram illustrates combination patterns of reaction modules for biodegradation of aromatic compounds, consisting of three main types of ring dihydroxylation modules, followed by meta- or ortho-cleavage modules, together with an optional preprocessing module for converting methyl group to carboxyl group on the aromatic ring.

Benzoate degradation, benzoate => catechol / methylbenzoate => methylcatechol (module M00551, complete in this genome)
Step 1: Benzoate => (1R,6S)-1,6-Dihydroxycyclohexa-2,4-diene-1-carboxylate. Benzoate + NADH + H+ + Oxygen <=> (1R,6S)-1,6-Dihydroxycyclohexa-2,4-diene-1-carboxylate + NAD+ (R05621, EC 1.14.12.10). Catalysed by benzoate/toluate 1,2-dioxygenase subunit alpha: benA (C9E88_012195); benzoate/toluate 1,2-dioxygenase subunit beta: benB (C9E88_012200); benzoate/toluate 1,2-dioxygenase reductase component: C9E88_012205.
Step 2: (1R,6S)-1,6-Dihydroxycyclohexa-2,4-diene-1-carboxylate => Catechol. (1R,6S)-1,6-Dihydroxycyclohexa-2,4-diene-1-carboxylate + NAD+ <=> Catechol + NADH + CO2 + H+ (R00813, EC 1.3.1.25). Catalysed by dihydroxycyclohexadiene carboxylate dehydrogenase: C9E88_012210.
Step 3: New starting compound: Toluate => cis-1,2-Dihydroxy-4-methylcyclohexa-3,5-diene-1-carboxylate. Toluate + Oxygen + NADH + H+ <=> cis-1,2-Dihydroxy-4-methylcyclohexa-3,5-diene-1-carboxylate + NAD+ (R05290, EC 1.14.12.-). Catalysed by benzoate/toluate 1,2-dioxygenase subunit alpha: benA; benzoate/toluate 1,2-dioxygenase subunit beta: benB; benzoate/toluate 1,2-dioxygenase reductase component: C9E88_012205.
Step 4: cis-1,2-Dihydroxy-4-methylcyclohexa-3,5-diene-1-carboxylate => 4-Methylcatechol. cis-1,2-Dihydroxy-4-methylcyclohexa-3,5-diene-1-carboxylate + NAD+ <=> 4-Methylcatechol + CO2 + NADH + H+ (R05292, EC 1.3.1.67). Catalysed by dihydroxycyclohexadiene carboxylate dehydrogenase: C9E88_012210.
Step 5: New starting compound: o-Toluate => 1,2-Dihydroxy-6-methylcyclohexa-3,5-dienecarboxylate. o-Toluate + Oxygen + NADH + H+ <=> 1,2-Dihydroxy-6-methylcyclohexa-3,5-dienecarboxylate + NAD+ (R05428, EC 1.14.12.-). Catalysed by benzoate/toluate 1,2-dioxygenase subunit alpha: benA; benzoate/toluate 1,2-dioxygenase subunit beta: benB; benzoate/toluate 1,2-dioxygenase reductase component: C9E88_012205.
Step 6: 1,2-Dihydroxy-6-methylcyclohexa-3,5-dienecarboxylate => 2,3-Dihydroxytoluene. 1,2-Dihydroxy-6-methylcyclohexa-3,5-dienecarboxylate + NAD+ <=> 2,3-Dihydroxytoluene + NADH + CO2 + H+ (R05314, EC 1.3.1.68). Catalysed by dihydroxycyclohexadiene carboxylate dehydrogenase: C9E88_012210.
Step 7: New starting compound: m-Methylbenzoate => 1,6-Dihydroxy-5-methylcyclohexa-2,4-dienecarboxylate. m-Methylbenzoate + NADH + Oxygen + H+ <=> 1,6-Dihydroxy-5-methylcyclohexa-2,4-dienecarboxylate + NAD+ (R05665, EC 1.14.12.-). Catalysed by benzoate/toluate 1,2-dioxygenase subunit alpha: benA; benzoate/toluate 1,2-dioxygenase subunit beta: benB; benzoate/toluate 1,2-dioxygenase reductase component: C9E88_012205.
Step 8: 1,6-Dihydroxy-5-methylcyclohexa-2,4-dienecarboxylate => 2,3-Dihydroxytoluene. 1,6-Dihydroxy-5-methylcyclohexa-2,4-dienecarboxylate + NAD+ <=> 2,3-Dihydroxytoluene + CO2 + NADH + H+ (R05309, EC 1.3.1.-). Catalysed by dihydroxycyclohexadiene carboxylate dehydrogenase: C9E88_012210.

Catechol ortho-cleavage, catechol => 3-oxoadipate (module M00568, complete in this genome)
Step 1: Catechol => cis,cis-Muconate. Catechol + Oxygen <=> cis,cis-Muconate (R00817, EC 1.13.11.1). Catalysed by catechol 1,2-dioxygenase: catA (C9E88_012190).
Step 2: cis,cis-Muconate <=> (S)-5-Oxo-2,5-dihydrofuran-2-acetate (R06989, EC 5.5.1.1). Catalysed by muconate cycloisomerase: C9E88_012180.
Step 3: (S)-5-Oxo-2,5-dihydrofuran-2-acetate <=> 2-Oxo-2,3-dihydrofuran-5-acetate (R06990, EC 5.3.3.4). Catalysed by muconolactone D-isomerase: catC (C9E88_012185).
Step 4: 2-Oxo-2,3-dihydrofuran-5-acetate => 3-Oxoadipate. 2-Oxo-2,3-dihydrofuran-5-acetate + H2O <=> 3-Oxoadipate (R02991, EC 3.1.1.24). Catalysed by 3-oxoadipate enol-lactonase: C9E88_008645, pcaD (C9E88_012235).

Trans-cinnamate degradation, trans-cinnamate => acetyl-CoA (module M00545, partly present)
Step 1: trans-Cinnamate => cis-3-(3-Carboxyethenyl)-3,5-cyclohexadiene-1,2-diol. trans-Cinnamate + Oxygen + NADH + H+ <=> cis-3-(3-Carboxyethenyl)-3,5-cyclohexadiene-1,2-diol + NAD+ (R06783, EC 1.14.12.19). Catalysed by 3-phenylpropionate/trans-cinnamate dioxygenase ferredoxin reductase component: C9E88_006060; 3-phenylpropionate/trans-cinnamate dioxygenase subunit alpha: C9E88_006035; 3-phenylpropionate/trans-cinnamate dioxygenase subunit beta: C9E88_006040; 3-phenylpropionate/trans-cinnamate dioxygenase ferredoxin component: C9E88_006045.
Step 2: cis-3-(3-Carboxyethenyl)-3,5-cyclohexadiene-1,2-diol => trans-2,3-Dihydroxycinnamate. Reaction R06785. No gene is listed for this step.
Step 3: From the substrate of step 1: trans-Cinnamate => trans-3-Hydroxycinnamate. Reaction R06781. No gene is listed for this step.
Step 4: trans-3-Hydroxycinnamate => trans-2,3-Dihydroxycinnamate. trans-3-Hydroxycinnamate + Oxygen + NADH + H+ <=> trans-2,3-Dihydroxycinnamate + H2O + NAD+ (R06787, EC 1.14.13.127). Catalysed by 3-(3-hydroxy-phenyl)propionate hydroxylase: C9E88_007915, C9E88_011915.
Step 5: trans-2,3-Dihydroxycinnamate => 2-Hydroxy-6-ketononatrienedioate. trans-2,3-Dihydroxycinnamate + Oxygen <=> 2-Hydroxy-6-ketononatrienedioate (R06788, EC 1.13.11.16). Catalysed by 2,3-dihydroxyphenylpropionate 1,2-dioxygenase: C9E88_006055.
Step 6: 2-Hydroxy-6-ketononatrienedioate => 2-Hydroxy-2,4-pentadienoate. Reaction R06789. No gene is listed for this step.
Step 7: 2-Hydroxy-2,4-pentadienoate => 4-Hydroxy-2-oxopentanoate. 2-Hydroxy-2,4-pentadienoate + H2O <=> 4-Hydroxy-2-oxopentanoate (R02601, EC 4.2.1.80). Catalysed by 2-keto-4-pentenoate hydratase: C9E88_006005, C9E88_011910.
Step 8: 4-Hydroxy-2-oxopentanoate => Acetaldehyde. Acetaldehyde + Pyruvate <=> 4-Hydroxy-2-oxopentanoate (R00750, EC 4.1.3.39). Catalysed by 4-hydroxy-2-oxovalerate/4-hydroxy-2-oxohexanoate aldolase: dmpG (C9E88_006015).
Step 9: Acetaldehyde => Acetyl-CoA. Acetaldehyde + CoA + NAD+ <=> Acetyl-CoA + NADH + H+ (R00228, EC 1.2.1.10). Catalysed by acetaldehyde/propanal dehydrogenase: C9E88_006010.

Further reactions
2-Hydroxymuconate semialdehyde => 2-Hydroxy-2,4-pentadienoate. 2-Hydroxy-2,4-pentadienoate + Formate <=> 2-Hydroxymuconate semialdehyde + H2O (R02604, EC 3.7.1.9). Catalysed by 2-hydroxymuconate-semialdehyde hydrolase: C9E88_006025.
2-Hydroxy-5-methyl-cis,cis-muconic semialdehyde => 2-Hydroxy-cis-hex-2,4-dienoate. 2-Hydroxy-5-methyl-cis,cis-muconic semialdehyde + H2O <=> Formate + 2-Hydroxy-cis-hex-2,4-dienoate (R05865, EC 3.7.1.9). Catalysed by 2-hydroxymuconate-semialdehyde hydrolase: C9E88_006025.
4-Hydroxy-2-oxohexanoic acid => Pyruvate + Propanal. Propanal + Pyruvate <=> 4-Hydroxy-2-oxohexanoic acid (R05298, EC 4.1.3.43). Catalysed by 4-hydroxy-2-oxovalerate/4-hydroxy-2-oxohexanoate aldolase: dmpG.
Propanal => Propanoyl-CoA. Propanal + NAD+ + CoA <=> Propanoyl-CoA + NADH + H+ (R09097, EC 1.2.1.87). Catalysed by acetaldehyde/propanal dehydrogenase: C9E88_006010.
5-Carboxymethyl-2-hydroxymuconate <=> 5-Carboxy-2-oxohept-3-enedioate (R04379, EC 5.3.3.10). Catalysed by 5-carboxymethyl-2-hydroxymuconate isomerase: C9E88_000385.
4-Methylcatechol => 3-Methyl-cis,cis-hexadienedioate. 4-Methylcatechol + Oxygen <=> 3-Methyl-cis,cis-hexadienedioate (R05299, EC 1.13.11.1). Catalysed by catechol 1,2-dioxygenase: catA.
3-Methyl-cis,cis-hexadienedioate <=> 3-Methylmuconolactone (R09229, EC 5.5.1.1). Catalysed by muconate cycloisomerase: C9E88_012180.
Toluate => cis-1,2-Dihydroxy-4-methylcyclohexa-3,5-diene-1-carboxylate. Toluate + Oxygen + NADPH + H+ <=> cis-1,2-Dihydroxy-4-methylcyclohexa-3,5-diene-1-carboxylate + NADP+ (R05291, EC 1.14.12.-). Catalysed by benzoate/toluate 1,2-dioxygenase subunit alpha: benA; benzoate/toluate 1,2-dioxygenase subunit beta: benB; benzoate/toluate 1,2-dioxygenase reductase component: C9E88_012205.
cis-1,2-Dihydroxy-4-methylcyclohexa-3,5-diene-1-carboxylate => 4-Methylcatechol. cis-1,2-Dihydroxy-4-methylcyclohexa-3,5-diene-1-carboxylate + NADP+ <=> 4-Methylcatechol + CO2 + NADPH + H+ (R05293, EC 1.3.1.67). Catalysed by dihydroxycyclohexadiene carboxylate dehydrogenase: C9E88_012210.
2-Carboxy-2,5-dihydro-5-oxofuran-2-acetate => 2-Oxo-2,3-dihydrofuran-5-acetate. 2-Carboxy-2,5-dihydro-5-oxofuran-2-acetate <=> 2-Oxo-2,3-dihydrofuran-5-acetate + CO2 (R03470, EC 4.1.1.44). Catalysed by 4-carboxymuconolactone decarboxylase: C9E88_009255.
Benzoate => (1R,6S)-1,6-Dihydroxycyclohexa-2,4-diene-1-carboxylate. Benzoate + NADPH + H+ + Oxygen <=> (1R,6S)-1,6-Dihydroxycyclohexa-2,4-diene-1-carboxylate + NADP+ (R05622, EC 1.14.12.10). Catalysed by benzoate/toluate 1,2-dioxygenase subunit alpha: benA; benzoate/toluate 1,2-dioxygenase subunit beta: benB; benzoate/toluate 1,2-dioxygenase reductase component: C9E88_012205.
3-Hydroxy-5,9,17-trioxo-4,5:9,10-disecoandrosta-1(10),2-dien-4-oate => 3-[(3aS,4S,7aS)-7a-Methyl-1,5-dioxo-octahydro-1H-inden-4-yl]propanoate. 3-Hydroxy-5,9,17-trioxo-4,5:9,10-disecoandrosta-1(10),2-dien-4-oate + H2O <=> 3-[(3aS,4S,7aS)-7a-Methyl-1,5-dioxo-octahydro-1H-inden-4-yl]propanoate + (2Z,4Z)-2-Hydroxyhexa-2,4-dienoate (R09883, EC 3.7.1.17). Catalysed by 4,5:9,10-diseco-3-hydroxy-5,9,17-trioxoandrosta-1(10),2-diene-4-oate hydrolase: C9E88_011925.
2-Hydroxy-6-oxoocta-2,4,7-trienoate => Acrylic acid + 2-Hydroxy-2,4-pentadienoate. 2-Hydroxy-6-oxoocta-2,4,7-trienoate + H2O <=> 2-Hydroxy-2,4-pentadienoate + Acrylic acid (R05362, EC 3.7.1.9). Catalysed by 2-hydroxymuconate-semialdehyde hydrolase: C9E88_006025.
2,4-Dichlorophenol => 3,5-Dichlorocatechol. 2,4-Dichlorophenol + Oxygen + NADPH + H+ <=> 3,5-Dichlorocatechol + NADP+ + H2O (R03997, EC 1.14.13.20). Catalysed by 2,4-dichlorophenol 6-monooxygenase: C9E88_009150.
4-Chlorophenol => 4-Chlorocatechol. 4-Chlorophenol + Oxygen + NADPH + H+ <=> 4-Chlorocatechol + NADP+ + H2O (R05441, EC 1.14.13.20). Catalysed by 2,4-dichlorophenol 6-monooxygenase: C9E88_009150.
3-(3-Hydroxyphenyl)propanoic acid => 3-(2,3-Dihydroxyphenyl)propanoate. 3-(3-Hydroxyphenyl)propanoic acid + Oxygen + NADH + H+ <=> 3-(2,3-Dihydroxyphenyl)propanoate + H2O + NAD+ (R06786, EC 1.14.13.127). Catalysed by 3-(3-hydroxy-phenyl)propionate hydroxylase: C9E88_007915, C9E88_011915.
3-(2,3-Dihydroxyphenyl)propanoate => 2-Hydroxy-6-oxonona-2,4-diene-1,9-dioate. 3-(2,3-Dihydroxyphenyl)propanoate + Oxygen <=> 2-Hydroxy-6-oxonona-2,4-diene-1,9-dioate (R04376, EC 1.13.11.16). Catalysed by 2,3-dihydroxyphenylpropionate 1,2-dioxygenase: C9E88_006055.
Phenylpropanoate => cis-3-(Carboxy-ethyl)-3,5-cyclo-hexadiene-1,2-diol. Phenylpropanoate + Oxygen + NADH + H+ <=> cis-3-(Carboxy-ethyl)-3,5-cyclo-hexadiene-1,2-diol + NAD+ (R06782, EC 1.14.12.19). Catalysed by 3-phenylpropionate/trans-cinnamate dioxygenase ferredoxin reductase component: C9E88_006060; 3-phenylpropionate/trans-cinnamate dioxygenase subunit alpha: C9E88_006035; 3-phenylpropionate/trans-cinnamate dioxygenase subunit beta: C9E88_006040; 3-phenylpropionate/trans-cinnamate dioxygenase ferredoxin component: C9E88_006045.
1-Hydroxymethylnaphthalene => 1-Naphthaldehyde. 1-Hydroxymethylnaphthalene + NAD+ <=> 1-Naphthaldehyde + NADH + H+ (R06917, EC 1.1.1.1). Catalysed by S-(hydroxymethyl)glutathione dehydrogenase / alcohol dehydrogenase: C9E88_012610; alcohol dehydrogenase: C9E88_003610.
(2-Naphthyl)methanol => 2-Naphthaldehyde. (2-Naphthyl)methanol + NAD+ <=> 2-Naphthaldehyde + NADH + H+ (R06927, EC 1.1.1.1). Catalysed by S-(hydroxymethyl)glutathione dehydrogenase / alcohol dehydrogenase: C9E88_012610; alcohol dehydrogenase: C9E88_003610.
2-Fluorobenzoate => 6-Fluorocyclohexadiene-cis,cis-1,2-diol-1-carboxylate. 2-Fluorobenzoate + NADH + H+ + Oxygen <=> 6-Fluorocyclohexadiene-cis,cis-1,2-diol-1-carboxylate + NAD+ (R08101, EC 1.14.12.10). Catalysed by benzoate/toluate 1,2-dioxygenase subunit alpha: benA; benzoate/toluate 1,2-dioxygenase subunit beta: benB; benzoate/toluate 1,2-dioxygenase reductase component: C9E88_012205.
3-Fluorobenzoate => 5-Fluorocyclohexadiene-cis,cis-1,2-diol-1-carboxylate. 3-Fluorobenzoate + NADH + H+ + Oxygen <=> 5-Fluorocyclohexadiene-cis,cis-1,2-diol-1-carboxylate + NAD+ (R08109, EC 1.14.12.10). Catalysed by benzoate/toluate 1,2-dioxygenase subunit alpha: benA; benzoate/toluate 1,2-dioxygenase subunit beta: benB; benzoate/toluate 1,2-dioxygenase reductase component: C9E88_012205.
5-Fluorocyclohexadiene-cis,cis-1,2-diol-1-carboxylate => 4-Fluorocatechol. 5-Fluorocyclohexadiene-cis,cis-1,2-diol-1-carboxylate + NAD+ <=> 4-Fluorocatechol + NADH + CO2 + H+ (R08112, EC 1.3.1.25). Catalysed by dihydroxycyclohexadiene carboxylate dehydrogenase: C9E88_012210.
4-Fluorobenzoate => 4-Fluorocyclohexadiene-cis,cis-1,2-diol-1-carboxylate. 4-Fluorobenzoate + NADH + H+ + Oxygen <=> 4-Fluorocyclohexadiene-cis,cis-1,2-diol-1-carboxylate + NAD+ (R08110, EC 1.14.12.10). Catalysed by benzoate/toluate 1,2-dioxygenase subunit alpha: benA; benzoate/toluate 1,2-dioxygenase subunit beta: benB; benzoate/toluate 1,2-dioxygenase reductase component: C9E88_012205.
4-Fluorocyclohexadiene-cis,cis-1,2-diol-1-carboxylate => 4-Fluorocatechol. 4-Fluorocyclohexadiene-cis,cis-1,2-diol-1-carboxylate + NAD+ <=> 4-Fluorocatechol + NADH + CO2 + H+ (R08113, EC 1.3.1.25). Catalysed by dihydroxycyclohexadiene carboxylate dehydrogenase: C9E88_012210.

Modules complete in this genome
Benzoate degradation, benzoate => catechol / methylbenzoate => methylcatechol (M00551)
Catechol ortho-cleavage, catechol => 3-oxoadipate (M00568)
